One subsystem of KBase model GCF_000784965.1, a genome-scale metabolic model of Pantoea sp. PSNIH2: 3 reactions and 6 genes.
The model file names no subsystems; reactions are grouped by the subsystem or pathway that their identifiers have in BiGG, VMH, KEGG or MetaCyc, so a group may be only a fragment of its pathway.

1. NMN permease
   Nicotinamide ribonucleotide [extracellular space] ⇌ Nicotinamide ribonucleotide [cytosol]
   Genes: PSNIH2_RS11895

2. FE3t4
   fe3 [extracellular space] → fe3 [cytosol]
   Genes: PSNIH2_RS06065 and PSNIH2_RS06070

3. Potassium uptake, EC 1.A.1.-.-
   K+ [extracellular space] ⇌ K+ [cytosol]
   Genes: PSNIH2_RS11610 and PSNIH2_RS11435 and PSNIH2_RS00465

Subsystem: Transport, Outer Membrane Porin